One subsystem of blankName (saracardoso/Metabolic_Models), a genome-scale metabolic model of Homo sapiens: 4034 reactions and 586 genes (part 20 of 21).

reaction | equation | compartment | EC | gene rule | PMID
Transport of 14, 15-EET, Diffusion | 14,15-EET [extracellular] -> 14,15-EET [cytosol] | several | - | - | 17494091, 17164132, 8593700
Transport of 12S-HHT, FATP | 12(S)-HHT [cytosol] + ATP [cytosol] + H2O [cytosol] -> ADP [cytosol] + H+ [cytosol] + Pi [cytosol] + 12(S)-HHT [extracellular] | several | - | - | 24653705, 9831619, 5555776, 23104810 Closed in the default model.
Transport of 12S-HHT by Diffusion | 12(S)-HHT [extracellular] -> 12(S)-HHT [cytosol] | several | - | - | 17494091, 17164132, 8593700
Transport of 15-Hydroxy- (8Z, 11Z, 13E)-Eicosatrienoate, Active Transport | 15(S)-HETrE [cytosol] + ATP [cytosol] + H2O [cytosol] -> ADP [cytosol] + H+ [cytosol] + Pi [cytosol] + 15(S)-HETrE [extracellular] | several | - | - | 24653705, 9831619, 5555776, 23104810
Transport of 15-Hydroxy- (8Z, 11Z, 13E)-Eicosatrienoate, Active | ATP [cytosol] + H2O [cytosol] + 15(S)-HETrE [extracellular] -> 15(S)-HETrE [cytosol] + ADP [cytosol] + H+ [cytosol] + Pi [cytosol] | several | - | SLC27A5 or SLC27A6 or SLC27A1 or SLC27A2 or SLC27A3 or SLC27A4 | 16868315, 17901542, 16357361, 17495600 Closed in the default model.
Transport of 15(S)-HEPE, Active Transport | 15(S)-HEPE [cytosol] + ATP [cytosol] + H2O [cytosol] -> ADP [cytosol] + H+ [cytosol] + Pi [cytosol] + 15(S)-HEPE [extracellular] | several | - | - | 24653705, 9831619, 5555776, 23104810 Closed in the default model.
Transport of 15(S)-HEPE, Diffusion | 15(S)-HEPE [extracellular] -> 15(S)-HEPE [cytosol] | several | - | - | 17494091, 17164132, 8593700
Transport of 14, 15-DIHETE, Active Transport | 14,15-DiHETE [cytosol] + ATP [cytosol] + H2O [cytosol] -> ADP [cytosol] + H+ [cytosol] + Pi [cytosol] + 14,15-DiHETE [extracellular] | several | - | - | 24653705, 9831619, 5555776, 23104810 Closed in the default model.
Transport of 14, 15-DIHETE, Diffusion | 14,15-DiHETE [extracellular] -> 14,15-DiHETE [cytosol] | several | - | - | 17494091, 17164132, 8593700
Malonate Transport, Antiport with Chloride | chloride [extracellular] + malonate [cytosol] -> chloride [cytosol] + malonate [extracellular] | several | - | - | 3627105 Closed in the default model.
Secretion of P-Cresol Sulfate | P-Cresol Sulfate [cytosol] -> P-Cresol Sulfate [extracellular] | several | - | - | 21343587 Closed in the default model.
Uptake of P-Cresol Sulfate | P-Cresol Sulfate [extracellular] -> P-Cresol Sulfate [cytosol] | several | - | - | 21343587 Closed in the default model.
3-Hydroxycinnamic Acid Uptake | 3-Hydroxycinnamic Acid [extracellular] -> 3-Hydroxycinnamic Acid [cytosol] | several | - | - | 12904817 Closed in the default model.
3-Hydroxycinanmic Acid Secretion | 3-Hydroxycinnamic Acid [cytosol] -> 3-Hydroxycinnamic Acid [extracellular] | several | - | - | 12904817 Closed in the default model.
3-Hydroxyphenylpropionic Acid Uptake | 3-Hydroxyphenylpropionic Acid (3-Hppa) [extracellular] -> 3-Hydroxyphenylpropionic Acid (3-Hppa) [cytosol] | several | - | - | 12904817, 12663291 Closed in the default model.
3-Hydroxyphenylpropionic Acid Secretion | 3-Hydroxyphenylpropionic Acid (3-Hppa) [cytosol] -> 3-Hydroxyphenylpropionic Acid (3-Hppa) [extracellular] | several | - | - | 12904817, 12663291 Closed in the default model.
Transport of L-Normetanephrine | normetanephrine [extracellular] <-> normetanephrine [cytosol] | several | - | - | 24870542
L-Normetanephrine Seceretion via Secretory Vesicle (ATP Driven) | 2 ATP [cytosol] + 2 H2O [cytosol] + 3 normetanephrine [cytosol] -> 2 ADP [cytosol] + 2 H+ [cytosol] + 2 Pi [cytosol] + 3 normetanephrine [extracellular] | several | - | - | 21749716 Closed in the default model.
N-Acetylneuraminate Proton Symport | H+ [extracellular] + N-acetylneuraminate [extracellular] -> H+ [cytosol] + N-acetylneuraminate [cytosol] | several | 3.1.4.12 | - | 21749716 Closed in the default model.
N-Acetylneuraminate Export | N-acetylneuraminate [cytosol] -> N-acetylneuraminate [extracellular] | several | - | - | 25901891
Transport of 1-Phosphatidyl-1D-Myo-Inositol | PI pool [cytosol] -> PI pool [extracellular] | several | - | - | 8145081 Closed in the default model.
Transport of 1-Phosphatidyl-1D-Myo-Inositol, Vescicular | PI pool [extracellular] -> PI pool [cytosol] | several | 3.6.3.44, 3.6.3.1 | - | 10856719
Transport of 1-Palmitoylglycerophosphoinositol | 1-Palmitoylglycerophosphoinositol [cytosol] -> 1-Palmitoylglycerophosphoinositol [extracellular] | several | - | - | 8145081 Closed in the default model.
Transport of 1-Palmitoylglycerophosphoinositol, Vescicular | 1-Palmitoylglycerophosphoinositol [extracellular] -> 1-Palmitoylglycerophosphoinositol [cytosol] | several | - | - | 10856719 Closed in the default model.
Transport of 1-Arachidonoylglycerophosphoinositol | 1-Arachidonoylglycerophosphoinositol [cytosol] -> 1-Arachidonoylglycerophosphoinositol [extracellular] | several | - | - | 8145081 Closed in the default model.
Transport of 1-Arachidonoylglycerophosphoinositol, Vescicular | 1-Arachidonoylglycerophosphoinositol [extracellular] -> 1-Arachidonoylglycerophosphoinositol [cytosol] | several | - | - | 10856719 Closed in the default model.
Transport of 1-Stearoylglycerophosphoinositol | 1-Stearoylglycerophosphoinositol [cytosol] -> 1-Stearoylglycerophosphoinositol [extracellular] | several | - | - | 8145081 Closed in the default model.
Transport of 1-Stearoylglycerophosphoinositol, Vescicular | 1-Stearoylglycerophosphoinositol [extracellular] -> 1-Stearoylglycerophosphoinositol [cytosol] | several | - | - | 10856719 Closed in the default model.
Transport of 1-Docosahexenoylglycerophosphocholine (Delta 4, 7, 10, 13, 16, 19), Sn1-Lpc (22:6) | ATP [cytosol] + H2O [cytosol] + 1-Docosahexenoylglycerophosphocholine (Delta 4, 7, 10, 13, 16, 19), Sn1-Lpc (22:6) [cytosol] -> ADP [cytosol] + H+ [cytosol] + Pi [cytosol] + 1-Docosahexenoylglycerophosphocholine (Delta 4, 7, 10, 13, 16, 19), Sn1-Lpc (22:6) [extracellular] | several | 3.6.3.44, 3.6.3.1 | ABCB4 or ATP8B1 or ATP8B2 or ABCA1 or ATP10A | 9070263, 11355874, 25947375 Closed in the default model.
Transport of 1-Docosahexenoylglycerophosphocholine (Delta 4, 7, 10, 13, 16, 19), Sn1-Lpc (22:6), Vescicular | 1-Docosahexenoylglycerophosphocholine (Delta 4, 7, 10, 13, 16, 19), Sn1-Lpc (22:6) [extracellular] -> 1-Docosahexenoylglycerophosphocholine (Delta 4, 7, 10, 13, 16, 19), Sn1-Lpc (22:6) [cytosol] | several | 3.6.3.44, 3.6.3.1 | - | 10856719 Closed in the default model.
Transport of 2-Linoleoylglycerophosphocholine | ATP [cytosol] + H2O [cytosol] + 2-Linoleoylglycerophosphocholine [cytosol] -> ADP [cytosol] + H+ [cytosol] + Pi [cytosol] + 2-Linoleoylglycerophosphocholine [extracellular] | several | 3.6.3.44, 3.6.3.1 | ABCB4 or ATP8B1 or ATP8B2 or ABCA1 or ATP10A | 9070263, 11355874, 25947375 Closed in the default model.
Transport of 2-Linoleoylglycerophosphocholine, Vescicular | 2-Linoleoylglycerophosphocholine [extracellular] -> 2-Linoleoylglycerophosphocholine [cytosol] | several | - | - | 10856719 Closed in the default model.
Transport of 2-Oleoylglycerophosphocholine | ATP [cytosol] + H2O [cytosol] + 2-Oleoylglycerophosphocholine [cytosol] -> ADP [cytosol] + H+ [cytosol] + Pi [cytosol] + 2-Oleoylglycerophosphocholine [extracellular] | several | 3.6.3.44, 3.6.3.1 | ABCB4 or ATP8B1 or ATP8B2 or ABCA1 or ATP10A | 9070263, 11355874, 25947375 Closed in the default model.
Transport of 2-Oleoylglycerophosphocholine, Vescicular | 2-Oleoylglycerophosphocholine [extracellular] -> 2-Oleoylglycerophosphocholine [cytosol] | several | - | - | 10856719 Closed in the default model.
Transport of 2-Stearoylglycerophosphocholine | ATP [cytosol] + H2O [cytosol] + 2-Stearoylglycerophosphocholine [cytosol] -> ADP [cytosol] + H+ [cytosol] + Pi [cytosol] + 2-Stearoylglycerophosphocholine [extracellular] | several | 3.6.3.44, 3.6.3.1 | ABCB4 or ATP8B1 or ATP8B2 or ABCA1 or ATP10A | 9070263, 11355874, 25947375 Closed in the default model.
Transport of 2-Stearoylglycerophosphocholine, Vescicular | 2-Stearoylglycerophosphocholine [extracellular] -> 2-Stearoylglycerophosphocholine [cytosol] | several | - | - | 10856719 Closed in the default model.
Transport of 1-Arachidonoyl-Glycero-3-Phosphocholine | ATP [cytosol] + H2O [cytosol] + 1-Arachidonoyl-Glycero-3-Phosphocholine [cytosol] -> ADP [cytosol] + H+ [cytosol] + Pi [cytosol] + 1-Arachidonoyl-Glycero-3-Phosphocholine [extracellular] | several | 3.6.3.44, 3.6.3.1 | ABCB4 or ATP8B1 or ATP8B2 or ABCA1 or ATP10A | 9070263, 11355874, 25947375 Closed in the default model.
Transport of 1-Arachidonoyl-Glycero-3-Phosphocholine, Vescicular | 1-Arachidonoyl-Glycero-3-Phosphocholine [extracellular] -> 1-Arachidonoyl-Glycero-3-Phosphocholine [cytosol] | several | - | - | 10856719 Closed in the default model.
Transport of 1-Docosahexaenoylglycerophosphocholine | ATP [cytosol] + H2O [cytosol] + 1-Docosahexaenoylglycerophosphocholine [cytosol] -> ADP [cytosol] + H+ [cytosol] + Pi [cytosol] + 1-Docosahexaenoylglycerophosphocholine [extracellular] | several | 3.6.3.44, 3.6.3.1 | ABCB4 or ATP8B1 or ATP8B2 or ABCA1 or ATP10A | 9070263, 11355874, 25947375 Closed in the default model.
Transport of 1-Docosahexaenoylglycerophosphocholine, Vescicular | 1-Docosahexaenoylglycerophosphocholine [extracellular] -> 1-Docosahexaenoylglycerophosphocholine [cytosol] | several | - | - | 10856719 Closed in the default model.
Transport of 1-Eicosadienoylglycerophosphocholine (Delta 11, 14) | ATP [cytosol] + H2O [cytosol] + 1-Eicosadienoylglycerophosphocholine (Delta 11,14) [cytosol] -> ADP [cytosol] + H+ [cytosol] + Pi [cytosol] + 1-Eicosadienoylglycerophosphocholine (Delta 11,14) [extracellular] | several | 3.6.3.44, 3.6.3.1 | ABCB4 or ATP8B1 or ATP8B2 or ABCA1 or ATP10A | 9070263, 11355874, 25947375 Closed in the default model.
Transport of 1-Eicosadienoylglycerophosphocholine (Delta 11, 14), Vescicular | 1-Eicosadienoylglycerophosphocholine (Delta 11,14) [extracellular] -> 1-Eicosadienoylglycerophosphocholine (Delta 11,14) [cytosol] | several | - | - | 10856719 Closed in the default model.
Transport of 1-Eicosatrienoylglycerophosphocholine (Delta 11, 14, 17) | ATP [cytosol] + H2O [cytosol] + 1-Eicosatrienoylglycerophosphocholine (Delta 11, 14, 17) [cytosol] -> ADP [cytosol] + H+ [cytosol] + Pi [cytosol] + 1-Eicosatrienoylglycerophosphocholine (Delta 11, 14, 17) [extracellular] | several | 3.6.3.44, 3.6.3.1 | ABCB4 or ATP8B1 or ATP8B2 or ABCA1 or ATP10A | 9070263, 11355874, 25947375 Closed in the default model.
Transport of 1-Eicosatrienoylglycerophosphocholine (Delta 11, 14, 17), Vescicular | 1-Eicosatrienoylglycerophosphocholine (Delta 11, 14, 17) [extracellular] -> 1-Eicosatrienoylglycerophosphocholine (Delta 11, 14, 17) [cytosol] | several | - | - | 10856719 Closed in the default model.
Transport of 1-Heptadecanoylglycerophosphocholine | ATP [cytosol] + H2O [cytosol] + 1-Heptadecanoylglycerophosphocholine [cytosol] -> ADP [cytosol] + H+ [cytosol] + Pi [cytosol] + 1-Heptadecanoylglycerophosphocholine [extracellular] | several | 3.6.3.44, 3.6.3.1 | ABCB4 or ATP8B1 or ATP8B2 or ABCA1 or ATP10A | 9070263, 11355874, 25947375 Closed in the default model.
Transport of 1-Heptadecanoylglycerophosphocholine, Vescicular | 1-Heptadecanoylglycerophosphocholine [extracellular] -> 1-Heptadecanoylglycerophosphocholine [cytosol] | several | - | - | 10856719 Closed in the default model.
Transport of 1-Linoleoylglycerophosphocholine (Delta 9, 12) | ATP [cytosol] + H2O [cytosol] + 1-Linoleoylglycerophosphocholine (Delta 9,12) [cytosol] -> ADP [cytosol] + H+ [cytosol] + Pi [cytosol] + 1-Linoleoylglycerophosphocholine (Delta 9,12) [extracellular] | several | 3.6.3.44, 3.6.3.1 | ABCB4 or ATP8B1 or ATP8B2 or ABCA1 or ATP10A | 9070263, 11355874, 25947375 Closed in the default model.
Transport of 1-Linoleoylglycerophosphocholine (Delta 9, 12), Vescicular | 1-Linoleoylglycerophosphocholine (Delta 9,12) [extracellular] -> 1-Linoleoylglycerophosphocholine (Delta 9,12) [cytosol] | several | 3.6.3.44, 3.6.3.1 | - | 10856719 Closed in the default model.
Transport of 1-Myristoylglycerophosphocholine | ATP [cytosol] + H2O [cytosol] + 1-Myristoylglycerophosphocholine [cytosol] -> ADP [cytosol] + H+ [cytosol] + Pi [cytosol] + 1-Myristoylglycerophosphocholine [extracellular] | several | 3.6.3.44, 3.6.3.1 | ABCB4 or ATP8B1 or ATP8B2 or ABCA1 or ATP10A | 9070263, 11355874, 25947375 Closed in the default model.
Transport of 1-Myristoylglycerophosphocholine, Vescicular | 1-Myristoylglycerophosphocholine [extracellular] -> 1-Myristoylglycerophosphocholine [cytosol] | several | - | - | 10856719 Closed in the default model.
Transport of 1-Pentadecanoylglycerophosphocholine, Sn1-Lpc (15:0) | ATP [cytosol] + H2O [cytosol] + 1-Pentadecanoylglycerophosphocholine, Sn1-Lpc (15:0) [cytosol] -> ADP [cytosol] + H+ [cytosol] + Pi [cytosol] + 1-Pentadecanoylglycerophosphocholine, Sn1-Lpc (15:0) [extracellular] | several | 3.6.3.44, 3.6.3.1 | ABCB4 or ATP8B1 or ATP8B2 or ABCA1 or ATP10A | 9070263, 11355874, 25947375 Closed in the default model.
Transport of 1-Pentadecanoylglycerophosphocholine, Sn1-Lpc (15:0), Vescicular | 1-Pentadecanoylglycerophosphocholine, Sn1-Lpc (15:0) [extracellular] -> 1-Pentadecanoylglycerophosphocholine, Sn1-Lpc (15:0) [cytosol] | several | - | - | 10856719 Closed in the default model.
Transport of 1-Octadeca-Trienoylglycerophosphocholine, Sn1-Lpc (18:3, Delta 9, 12, 15) | ATP [cytosol] + H2O [cytosol] + 1-Octadeca-Trienoylglycerophosphocholine, Sn1-Lpc (18:3, Delta 9, 12, 15) [cytosol] -> ADP [cytosol] + H+ [cytosol] + Pi [cytosol] + 1-Octadeca-Trienoylglycerophosphocholine, Sn1-Lpc (18:3, Delta 9, 12, 15) [extracellular] | several | 3.6.3.44, 3.6.3.1 | ABCB4 or ATP8B1 or ATP8B2 or ABCA1 or ATP10A | 9070263, 11355874, 25947375 Closed in the default model.
Transport of 1-Octadeca-Trienoylglycerophosphocholine, Sn1-Lpc (18:3, Delta 9, 12, 15), Vescicular | 1-Octadeca-Trienoylglycerophosphocholine, Sn1-Lpc (18:3, Delta 9, 12, 15) [extracellular] -> 1-Octadeca-Trienoylglycerophosphocholine, Sn1-Lpc (18:3, Delta 9, 12, 15) [cytosol] | several | - | - | 10856719 Closed in the default model.
Transport of 1-Octadeca-Trienoylglycerophosphocholine, Sn1-Lpc (18:3, Delta 6, 9, 12) | ATP [cytosol] + H2O [cytosol] + 1-Octadeca-Trienoylglycerophosphocholine, Sn1-Lpc (18:3, Delta 6, 9, 12) [cytosol] -> ADP [cytosol] + H+ [cytosol] + Pi [cytosol] + 1-Octadeca-Trienoylglycerophosphocholine, Sn1-Lpc (18:3, Delta 6, 9, 12) [extracellular] | several | 3.6.3.44, 3.6.3.1 | ABCB4 or ATP8B1 or ATP8B2 or ABCA1 or ATP10A | 9070263, 11355874, 25947375 Closed in the default model.
Transport of 1-Octadeca-Trienoylglycerophosphocholine, Sn1-Lpc (18:3, Delta 6, 9, 12), Vescicular | 1-Octadeca-Trienoylglycerophosphocholine, Sn1-Lpc (18:3, Delta 6, 9, 12) [extracellular] -> 1-Octadeca-Trienoylglycerophosphocholine, Sn1-Lpc (18:3, Delta 6, 9, 12) [cytosol] | several | - | - | 10856719 Closed in the default model.
Transport of 1-NoNADecanoylglycerophosphocholine, Sn1-Lpc (19:0) | ATP [cytosol] + H2O [cytosol] + 1-Nonadecanoylglycerophosphocholine, Sn1-Lpc (19:0) [cytosol] -> ADP [cytosol] + H+ [cytosol] + Pi [cytosol] + 1-Nonadecanoylglycerophosphocholine, Sn1-Lpc (19:0) [extracellular] | several | 3.6.3.44, 3.6.3.1 | ABCB4 or ATP8B1 or ATP8B2 or ABCA1 or ATP10A | 9070263, 11355874, 25947375 Closed in the default model.
Transport of 1-NoNADecanoylglycerophosphocholine, Sn1-Lpc (19:0), Vescicular | 1-Nonadecanoylglycerophosphocholine, Sn1-Lpc (19:0) [extracellular] -> 1-Nonadecanoylglycerophosphocholine, Sn1-Lpc (19:0) [cytosol] | several | 3.6.3.44, 3.6.3.1 | - | 10856719 Closed in the default model.
Transport of 1-Eicosenoylglycerophosphocholine (Delta 11) , Sn1-Lpc (20:1) | ATP [cytosol] + H2O [cytosol] + 1-Eicosenoylglycerophosphocholine (Delta 11) ,Sn1-Lpc (20:1) [cytosol] -> ADP [cytosol] + H+ [cytosol] + Pi [cytosol] + 1-Eicosenoylglycerophosphocholine (Delta 11) ,Sn1-Lpc (20:1) [extracellular] | several | 3.6.3.44, 3.6.3.1 | ABCB4 or ATP8B1 or ATP8B2 or ABCA1 or ATP10A | 9070263, 11355874, 25947375 Closed in the default model.
Transport of 1-Eicosenoylglycerophosphocholine (Delta 11) , Sn1-Lpc (20:1), Vescicular | 1-Eicosenoylglycerophosphocholine (Delta 11) ,Sn1-Lpc (20:1) [extracellular] -> 1-Eicosenoylglycerophosphocholine (Delta 11) ,Sn1-Lpc (20:1) [cytosol] | several | 3.6.3.44, 3.6.3.1 | - | 10856719 Closed in the default model.
Transport of 1-Dihomo-Linolenoylglycerophosphocholine (20:3, Delta 8, 11, 14), Lysopc A C20:3 | ATP [cytosol] + H2O [cytosol] + 1-Dihomo-Linolenoylglycerophosphocholine (20:3, Delta 8, 11, 14), Lysopc A C20:3 [cytosol] -> ADP [cytosol] + H+ [cytosol] + Pi [cytosol] + 1-Dihomo-Linolenoylglycerophosphocholine (20:3, Delta 8, 11, 14), Lysopc A C20:3 [extracellular] | several | 3.6.3.44, 3.6.3.1 | ABCB4 or ATP8B1 or ATP8B2 or ABCA1 or ATP10A | 9070263, 11355874, 25947375 Closed in the default model.
Transport of 1-Dihomo-Linolenoylglycerophosphocholine (20:3, Delta 8, 11, 14), Lysopc A C20:3, Vescicular | 1-Dihomo-Linolenoylglycerophosphocholine (20:3, Delta 8, 11, 14), Lysopc A C20:3 [extracellular] -> 1-Dihomo-Linolenoylglycerophosphocholine (20:3, Delta 8, 11, 14), Lysopc A C20:3 [cytosol] | several | 3.6.3.44, 3.6.3.1 | - | 10856719 Closed in the default model.
Transport of 1-Eicosatetraenoylglycerophosphocholine (Delta 8, 11, 14, 17), Sn1-Lpc (20:4) | ATP [cytosol] + H2O [cytosol] + 1-Eicosatetraenoylglycerophosphocholine (Delta 8, 11, 14, 17), Sn1-Lpc (20:4) [cytosol] -> ADP [cytosol] + H+ [cytosol] + Pi [cytosol] + 1-Eicosatetraenoylglycerophosphocholine (Delta 8, 11, 14, 17), Sn1-Lpc (20:4) [extracellular] | several | 3.6.3.44, 3.6.3.1 | ABCB4 or ATP8B1 or ATP8B2 or ABCA1 or ATP10A | 9070263, 11355874, 25947375 Closed in the default model.
Transport of 1-Eicosatetraenoylglycerophosphocholine (Delta 8, 11, 14, 17), Sn1-Lpc (20:4), Vescicular | 1-Eicosatetraenoylglycerophosphocholine (Delta 8, 11, 14, 17), Sn1-Lpc (20:4) [extracellular] -> 1-Eicosatetraenoylglycerophosphocholine (Delta 8, 11, 14, 17), Sn1-Lpc (20:4) [cytosol] | several | 3.6.3.44, 3.6.3.1 | - | 10856719 Closed in the default model.
Transport of 1-Eicosapentenoylglycerophosphocholine (Delta 5, 8, 11, 14, 17), Sn1-Lpc (20:5) | ATP [cytosol] + H2O [cytosol] + 1-Eicosapentenoylglycerophosphocholine (Delta 5, 8, 11, 14, 17), Sn1-Lpc (20:5) [cytosol] -> ADP [cytosol] + H+ [cytosol] + Pi [cytosol] + 1-Eicosapentenoylglycerophosphocholine (Delta 5, 8, 11, 14, 17), Sn1-Lpc (20:5) [extracellular] | several | 3.6.3.44, 3.6.3.1 | ABCB4 or ATP8B1 or ATP8B2 or ABCA1 or ATP10A | 9070263, 11355874, 25947375 Closed in the default model.
Transport of 1-Eicosapentenoylglycerophosphocholine (Delta 5, 8, 11, 14, 17), Sn1-Lpc (20:5), Vescicular | 1-Eicosapentenoylglycerophosphocholine (Delta 5, 8, 11, 14, 17), Sn1-Lpc (20:5) [extracellular] -> 1-Eicosapentenoylglycerophosphocholine (Delta 5, 8, 11, 14, 17), Sn1-Lpc (20:5) [cytosol] | several | 3.6.3.44, 3.6.3.1 | - | 10856719 Closed in the default model.
Transport of 1-Docosatetraenoylglycerophosphocholine (Delta 7, 10, 13, 16), Sn1-Lpc (22:4) | ATP [cytosol] + H2O [cytosol] + 1-Docosatetraenoylglycerophosphocholine (Delta 7, 10, 13, 16), Sn1-Lpc (22:4) [cytosol] -> ADP [cytosol] + H+ [cytosol] + Pi [cytosol] + 1-Docosatetraenoylglycerophosphocholine (Delta 7, 10, 13, 16), Sn1-Lpc (22:4) [extracellular] | several | 3.6.3.44, 3.6.3.1 | ABCB4 or ATP8B1 or ATP8B2 or ABCA1 or ATP10A | 9070263, 11355874, 25947375 Closed in the default model.
Transport of 1-Docosatetraenoylglycerophosphocholine (Delta 7, 10, 13, 16), Sn1-Lpc (22:4), Vescicular | 1-Docosatetraenoylglycerophosphocholine (Delta 7, 10, 13, 16), Sn1-Lpc (22:4) [extracellular] -> 1-Docosatetraenoylglycerophosphocholine (Delta 7, 10, 13, 16), Sn1-Lpc (22:4) [cytosol] | several | 3.6.3.44, 3.6.3.1 | - | 10856719 Closed in the default model.
Transport of 1-Docosapentenoylglycerophosphocholine (Delta 7, 10, 13, 16, 19), Sn1-Lpc (22:5)-W3 | ATP [cytosol] + H2O [cytosol] + 1-Docosapentenoylglycerophosphocholine (Delta 7, 10, 13, 16, 19), Sn1-Lpc (22:5)-W3 [cytosol] -> ADP [cytosol] + H+ [cytosol] + Pi [cytosol] + 1-Docosapentenoylglycerophosphocholine (Delta 7, 10, 13, 16, 19), Sn1-Lpc (22:5)-W3 [extracellular] | several | 3.6.3.44, 3.6.3.1 | ABCB4 or ATP8B1 or ATP8B2 or ABCA1 or ATP10A | 9070263, 11355874, 25947375 Closed in the default model.
Transport of 1-Docosapentenoylglycerophosphocholine (Delta 7, 10, 13, 16, 19), Sn1-Lpc (22:5)-W3, Vescicular | 1-Docosapentenoylglycerophosphocholine (Delta 7, 10, 13, 16, 19), Sn1-Lpc (22:5)-W3 [extracellular] -> 1-Docosapentenoylglycerophosphocholine (Delta 7, 10, 13, 16, 19), Sn1-Lpc (22:5)-W3 [cytosol] | several | 3.6.3.44, 3.6.3.1 | - | 10856719 Closed in the default model.
Transport of 1-Docosapentenoylglycerophosphocholine (Delta 4, 7, 10, 13, 16), Sn1-Lpc (22:5)-W6 | ATP [cytosol] + H2O [cytosol] + 1-Docosapentenoylglycerophosphocholine (Delta 4, 7, 10, 13, 16), Sn1-Lpc (22:5)-W6 [cytosol] -> ADP [cytosol] + H+ [cytosol] + Pi [cytosol] + 1-Docosapentenoylglycerophosphocholine (Delta 4, 7, 10, 13, 16), Sn1-Lpc (22:5)-W6 [extracellular] | several | 3.6.3.44, 3.6.3.1 | ABCB4 or ATP8B1 or ATP8B2 or ABCA1 or ATP10A | 9070263, 11355874, 25947375 Closed in the default model.
Transport of 1-Docosapentenoylglycerophosphocholine (Delta 4, 7, 10, 13, 16), Sn1-Lpc (22:5)-W6, Vescicular | 1-Docosapentenoylglycerophosphocholine (Delta 4, 7, 10, 13, 16), Sn1-Lpc (22:5)-W6 [extracellular] -> 1-Docosapentenoylglycerophosphocholine (Delta 4, 7, 10, 13, 16), Sn1-Lpc (22:5)-W6 [cytosol] | several | 3.6.3.44, 3.6.3.1 | - | 10856719 Closed in the default model.
Transport of 1-Lignocericylglycerophosphocholine (24:0), Lysopc A C24 | ATP [cytosol] + H2O [cytosol] + 1-Lignocericylglycerophosphocholine (24:0), Lysopc A C24 [cytosol] -> ADP [cytosol] + H+ [cytosol] + Pi [cytosol] + 1-Lignocericylglycerophosphocholine (24:0), Lysopc A C24 [extracellular] | several | 3.6.3.44, 3.6.3.1 | ABCB4 or ATP8B1 or ATP8B2 or ABCA1 or ATP10A | 9070263, 11355874, 25947375 Closed in the default model.
Transport of 1-Lignocericylglycerophosphocholine (24:0), Lysopc A C24, Vescicular | 1-Lignocericylglycerophosphocholine (24:0), Lysopc A C24 [extracellular] -> 1-Lignocericylglycerophosphocholine (24:0), Lysopc A C24 [cytosol] | several | 3.6.3.44, 3.6.3.1 | - | 10856719 Closed in the default model.
Transport of 1-Oleoylglycerophosphocholine (Delta 9) | ATP [cytosol] + H2O [cytosol] + 1-Oleoylglycerophosphocholine (Delta 9) [cytosol] -> ADP [cytosol] + H+ [cytosol] + Pi [cytosol] + 1-Oleoylglycerophosphocholine (Delta 9) [extracellular] | several | 3.6.3.44, 3.6.3.1 | ABCB4 or ATP8B1 or ATP8B2 or ABCA1 or ATP10A | 9070263, 11355874, 25947375 Closed in the default model.
Transport of 1-Oleoylglycerophosphocholine (Delta 9), Vescicular | 1-Oleoylglycerophosphocholine (Delta 9) [extracellular] -> 1-Oleoylglycerophosphocholine (Delta 9) [cytosol] | several | 3.6.3.44, 3.6.3.1 | - | 10856719 Closed in the default model.
Transport of 1-Palmitoleoylglycerophosphocholine (Delta 9) | ATP [cytosol] + H2O [cytosol] + 1-Palmitoleoylglycerophosphocholine (Delta 9) [cytosol] -> ADP [cytosol] + H+ [cytosol] + Pi [cytosol] + 1-Palmitoleoylglycerophosphocholine (Delta 9) [extracellular] | several | 3.6.3.44, 3.6.3.1 | ABCB4 or ATP8B1 or ATP8B2 or ABCA1 or ATP10A | 9070263, 11355874, 25947375 Closed in the default model.
Transport of 1-Palmitoleoylglycerophosphocholine (Delta 9), Vescicular | 1-Palmitoleoylglycerophosphocholine (Delta 9) [extracellular] -> 1-Palmitoleoylglycerophosphocholine (Delta 9) [cytosol] | several | 3.6.3.44, 3.6.3.1 | - | 10856719 Closed in the default model.
Transport of 1-Stearoylglycerophosphocholine | ATP [cytosol] + H2O [cytosol] + 1-Stearoylglycerophosphocholine [cytosol] -> ADP [cytosol] + H+ [cytosol] + Pi [cytosol] + 1-Stearoylglycerophosphocholine [extracellular] | several | 3.6.3.44, 3.6.3.1 | ABCB4 or ATP8B1 or ATP8B2 or ABCA1 or ATP10A | 9070263, 11355874, 25947375 Closed in the default model.
Transport of 1-Stearoylglycerophosphocholine, Vescicular | 1-Stearoylglycerophosphocholine [extracellular] -> 1-Stearoylglycerophosphocholine [cytosol] | several | 3.6.3.44, 3.6.3.1 | - | 10856719 Closed in the default model.
Transport of 1-Didecanoylglycerophosphoethanolamine (C12:0 Pe) | ATP [cytosol] + H2O [cytosol] + 1-Didecanoylglycerophosphoethanolamine (C12:0 Pe) [cytosol] -> ADP [cytosol] + H+ [cytosol] + Pi [cytosol] + 1-Didecanoylglycerophosphoethanolamine (C12:0 Pe) [extracellular] | several | 3.6.3.1 | ATP11A or ATP11C | 25947375 Closed in the default model.
Transport of 1-Didecanoylglycerophosphoethanolamine (C12:0 Pe), Vescicular | 1-Didecanoylglycerophosphoethanolamine (C12:0 Pe) [extracellular] -> 1-Didecanoylglycerophosphoethanolamine (C12:0 Pe) [cytosol] | several | 3.6.3.44, 3.6.3.1 | - | 10856719 Closed in the default model.
Transport of 1-Tridecanoylglycerophosphoethanolamine (C13:0 Pe) | ATP [cytosol] + H2O [cytosol] + 1-Tridecanoylglycerophosphoethanolamine (C13:0 Pe) [cytosol] -> ADP [cytosol] + H+ [cytosol] + Pi [cytosol] + 1-Tridecanoylglycerophosphoethanolamine (C13:0 Pe) [extracellular] | several | 3.6.3.1 | ATP11A or ATP11C | 25947375 Closed in the default model.
Transport of 1-Tridecanoylglycerophosphoethanolamine (C13:0 Pe), Vescicular | 1-Tridecanoylglycerophosphoethanolamine (C13:0 Pe) [extracellular] -> 1-Tridecanoylglycerophosphoethanolamine (C13:0 Pe) [cytosol] | several | 3.6.3.44, 3.6.3.1 | - | 10856719 Closed in the default model.
Transport of 1-Myristoylglycerophosphoethanolamine (C14:0 Pe) | ATP [cytosol] + H2O [cytosol] + 1-Myristoylglycerophosphoethanolamine (C14:0 Pe) [cytosol] -> ADP [cytosol] + H+ [cytosol] + Pi [cytosol] + 1-Myristoylglycerophosphoethanolamine (C14:0 Pe) [extracellular] | several | 3.6.3.1 | ATP11A or ATP11C | 25947375 Closed in the default model.
Transport of 1-Myristoylglycerophosphoethanolamine (C14:0 Pe), Vescicular | 1-Myristoylglycerophosphoethanolamine (C14:0 Pe) [extracellular] -> 1-Myristoylglycerophosphoethanolamine (C14:0 Pe) [cytosol] | several | 3.6.3.44, 3.6.3.1 | - | 10856719 Closed in the default model.
Transport of 1-Pentadecanoylglycerophosphoethanolamine (C15:0 Pe) | ATP [cytosol] + H2O [cytosol] + 1-Pentadecanoylglycerophosphoethanolamine (C15:0 Pe) [cytosol] -> ADP [cytosol] + H+ [cytosol] + Pi [cytosol] + 1-Pentadecanoylglycerophosphoethanolamine (C15:0 Pe) [extracellular] | several | 3.6.3.1 | ATP11A or ATP11C | 25947375 Closed in the default model.
Transport of 1-Pentadecanoylglycerophosphoethanolamine (C15:0 Pe), Vescicular | 1-Pentadecanoylglycerophosphoethanolamine (C15:0 Pe) [extracellular] -> 1-Pentadecanoylglycerophosphoethanolamine (C15:0 Pe) [cytosol] | several | 3.6.3.44, 3.6.3.1 | - | 10856719 Closed in the default model.
Transport of 1-Hexadecenoylglycerophosphoethanolamine (C16:1 Pe, Delta 9) | ATP [cytosol] + H2O [cytosol] + 1-Hexadecenoylglycerophosphoethanolamine (C16:1 Pe, Delta 9) [cytosol] -> ADP [cytosol] + H+ [cytosol] + Pi [cytosol] + 1-Hexadecenoylglycerophosphoethanolamine (C16:1 Pe, Delta 9) [extracellular] | several | 3.6.3.1 | ATP11A or ATP11C | 25947375 Closed in the default model.
Transport of 1-Hexadecenoylglycerophosphoethanolamine (C16:1 Pe, Delta 9), Vescicular | 1-Hexadecenoylglycerophosphoethanolamine (C16:1 Pe, Delta 9) [extracellular] -> 1-Hexadecenoylglycerophosphoethanolamine (C16:1 Pe, Delta 9) [cytosol] | several | 3.6.3.44, 3.6.3.1 | - | 10856719 Closed in the default model.
Transport of 1-Heptadecanoylglycerophosphoethanolamine (C17:0 Pe) | ATP [cytosol] + H2O [cytosol] + 1-Heptadecanoylglycerophosphoethanolamine (C17:0 Pe) [cytosol] -> ADP [cytosol] + H+ [cytosol] + Pi [cytosol] + 1-Heptadecanoylglycerophosphoethanolamine (C17:0 Pe) [extracellular] | several | 3.6.3.1 | ATP11A or ATP11C | 25947375 Closed in the default model.
Transport of 1-Heptadecanoylglycerophosphoethanolamine (C17:0 Pe), Vescicular | 1-Heptadecanoylglycerophosphoethanolamine (C17:0 Pe) [extracellular] -> 1-Heptadecanoylglycerophosphoethanolamine (C17:0 Pe) [cytosol] | several | 3.6.3.44, 3.6.3.1 | - | 10856719 Closed in the default model.
1-Eicosatrienoylglycerophosphoethanolamine (Delta 11, 14, 17), Lpe (20:3) | ATP [cytosol] + H2O [cytosol] + 1-Eicosatrienoylglycerophosphoethanolamine (Delta 11, 14, 17), Lpe (20:3) [cytosol] -> ADP [cytosol] + H+ [cytosol] + Pi [cytosol] + 1-Eicosatrienoylglycerophosphoethanolamine (Delta 11, 14, 17), Lpe (20:3) [extracellular] | several | 3.6.3.1 | ATP11A or ATP11C | 25947375 Closed in the default model.
1-Eicosatrienoylglycerophosphoethanolamine (Delta 11, 14, 17), Lpe (20:3), Vescicular | 1-Eicosatrienoylglycerophosphoethanolamine (Delta 11, 14, 17), Lpe (20:3) [extracellular] -> 1-Eicosatrienoylglycerophosphoethanolamine (Delta 11, 14, 17), Lpe (20:3) [cytosol] | several | 3.6.3.44, 3.6.3.1 | - | 10856719 Closed in the default model.
Transport of 1-Docosahexenoylglyceroethanolamine (Delta 4, 7, 10, 13, 16, 19), Lpe (22:6) | ATP [cytosol] + H2O [cytosol] + 1-Docosahexenoylglyceroethanolamine (Delta 4, 7, 10, 13, 16, 19), Lpe (22:6) [cytosol] -> ADP [cytosol] + H+ [cytosol] + Pi [cytosol] + 1-Docosahexenoylglyceroethanolamine (Delta 4, 7, 10, 13, 16, 19), Lpe (22:6) [extracellular] | several | 3.6.3.1 | ATP11A or ATP11C | 25947375 Closed in the default model.
Transport of 1-Docosahexenoylglyceroethanolamine (Delta 4, 7, 10, 13, 16, 19), Lpe (22:6), Vescicular | 1-Docosahexenoylglyceroethanolamine (Delta 4, 7, 10, 13, 16, 19), Lpe (22:6) [extracellular] -> 1-Docosahexenoylglyceroethanolamine (Delta 4, 7, 10, 13, 16, 19), Lpe (22:6) [cytosol] | several | 3.6.3.44, 3.6.3.1 | - | 10856719 Closed in the default model.
Transport of 2-Linoleoylglycerophosphoethanolamine | ATP [cytosol] + H2O [cytosol] + 2-Linoleoylglycerophosphoethanolamine [cytosol] -> ADP [cytosol] + H+ [cytosol] + Pi [cytosol] + 2-Linoleoylglycerophosphoethanolamine [extracellular] | several | 3.6.3.1 | ATP11A or ATP11C | 25947375 Closed in the default model.
Transport of 2-Linoleoylglycerophosphoethanolamine, Vescicular | 2-Linoleoylglycerophosphoethanolamine [extracellular] -> 2-Linoleoylglycerophosphoethanolamine [cytosol] | several | 3.6.3.44, 3.6.3.1 | - | 10856719 Closed in the default model.
Transport of 1-Arachidonoyl-Sn-Glycero-3-Phosphoethanolamine | ATP [cytosol] + H2O [cytosol] + 1-Arachidonoyl-Sn-Glycero-3-Phosphoethanolamine [cytosol] -> ADP [cytosol] + H+ [cytosol] + Pi [cytosol] + 1-Arachidonoyl-Sn-Glycero-3-Phosphoethanolamine [extracellular] | several | 3.6.3.1 | ATP11A or ATP11C | 25947375 Closed in the default model.
Transport of 1-Arachidonoyl-Sn-Glycero-3-Phosphoethanolamine, Vescicular | 1-Arachidonoyl-Sn-Glycero-3-Phosphoethanolamine [extracellular] -> 1-Arachidonoyl-Sn-Glycero-3-Phosphoethanolamine [cytosol] | several | 3.6.3.44, 3.6.3.1 | - | 10856719 Closed in the default model.
Transport of 1-Dihomo-Linolenoylglycerophosphoethanolamine (20:3, Delta 8, 11, 14) | ATP [cytosol] + H2O [cytosol] + 1-Dihomo-Linolenoylglycerophosphoethanolamine (20:3, Delta 8, 11, 14) [cytosol] -> ADP [cytosol] + H+ [cytosol] + Pi [cytosol] + 1-Dihomo-Linolenoylglycerophosphoethanolamine (20:3, Delta 8, 11, 14) [extracellular] | several | 3.6.3.1 | ATP11A or ATP11C | 25947375 Closed in the default model.
Transport of 1-Dihomo-Linolenoylglycerophosphoethanolamine (20:3, Delta 8, 11, 14), Vescicular | 1-Dihomo-Linolenoylglycerophosphoethanolamine (20:3, Delta 8, 11, 14) [extracellular] -> 1-Dihomo-Linolenoylglycerophosphoethanolamine (20:3, Delta 8, 11, 14) [cytosol] | several | 3.6.3.44, 3.6.3.1 | - | 10856719 Closed in the default model.
Transport of 1-Linoleoylglycerophosphoethanolamine (Delta 9, 12) | ATP [cytosol] + H2O [cytosol] + 1-Linoleoylglycerophosphoethanolamine (Delta 9,12) [cytosol] -> ADP [cytosol] + H+ [cytosol] + Pi [cytosol] + 1-Linoleoylglycerophosphoethanolamine (Delta 9,12) [extracellular] | several | 3.6.3.1 | ATP11A or ATP11C | 25947375 Closed in the default model.
Transport of 1-Linoleoylglycerophosphoethanolamine (Delta 9, 12), Vescicular | 1-Linoleoylglycerophosphoethanolamine (Delta 9,12) [extracellular] -> 1-Linoleoylglycerophosphoethanolamine (Delta 9,12) [cytosol] | several | 3.6.3.44, 3.6.3.1 | - | 10856719 Closed in the default model.
Transport of 1-Palmitoylglycerophosphoethanolamine | ATP [cytosol] + H2O [cytosol] + 1-Palmitoylglycerophosphoethanolamine [cytosol] -> ADP [cytosol] + H+ [cytosol] + Pi [cytosol] + 1-Palmitoylglycerophosphoethanolamine [extracellular] | several | 3.6.3.1 | ATP11A or ATP11C | 25947375 Closed in the default model.
Transport of 1-Palmitoylglycerophosphoethanolamine, Vescicular | 1-Palmitoylglycerophosphoethanolamine [extracellular] -> 1-Palmitoylglycerophosphoethanolamine [cytosol] | several | 3.6.3.1 | - | 10856719 Closed in the default model.
Transport of 1-Oleoylglycerophosphoethanolamine (Delta 9) | ATP [cytosol] + H2O [cytosol] + 1-Oleoylglycerophosphoethanolamine (Delta 9) [cytosol] -> ADP [cytosol] + H+ [cytosol] + Pi [cytosol] + 1-Oleoylglycerophosphoethanolamine (Delta 9) [extracellular] | several | 3.6.3.1 | ATP11A or ATP11C | 25947375 Closed in the default model.
Transport of 1-Oleoylglycerophosphoethanolamine (Delta 9), Vescicular | 1-Oleoylglycerophosphoethanolamine (Delta 9) [extracellular] -> 1-Oleoylglycerophosphoethanolamine (Delta 9) [cytosol] | several | 3.6.3.1 | - | 10856719 Closed in the default model.
Transport of 1-Palmitoylglycerophosphocholine | ATP [cytosol] + H2O [cytosol] + 1-Palmitoylglycerophosphocholine [cytosol] -> ADP [cytosol] + H+ [cytosol] + Pi [cytosol] + 1-Palmitoylglycerophosphocholine [extracellular] | several | 3.6.3.44, 3.6.3.1 | ABCB4 or ATP8B1 or ATP8B2 or ABCA1 or ATP10A | 9070263, 11355874, 25947375 Closed in the default model.
Transport of 1-Palmitoylglycerophosphocholine, Vescicular | 1-Palmitoylglycerophosphocholine [extracellular] -> 1-Palmitoylglycerophosphocholine [cytosol] | several | 3.6.3.44, 3.6.3.1 | - | 10856719 Closed in the default model.
Transport of 1-Stearoylglycerophosphoethanolamine | ATP [cytosol] + H2O [cytosol] + 1-Stearoylglycerophosphoethanolamine [cytosol] -> ADP [cytosol] + H+ [cytosol] + Pi [cytosol] + 1-Stearoylglycerophosphoethanolamine [extracellular] | several | 3.6.3.1 | ATP11A or ATP11C | 25947375 Closed in the default model.
Transport of 1-Stearoylglycerophosphoethanolamine, Vescicular | 1-Stearoylglycerophosphoethanolamine [extracellular] -> 1-Stearoylglycerophosphoethanolamine [cytosol] | several | 3.6.3.1 | - | 10856719 Closed in the default model.
Transport of Sphingomyelin (D18:0/24:1) | Sm (D18:0/24:1), Sphingomyelin [cytosol] -> Sm (D18:0/24:1), Sphingomyelin [extracellular] | several | - | - | - Closed in the default model.
Transport of Sphingomyelin (D18:0/24:1) Vescicular Transport | Sm (D18:0/24:1), Sphingomyelin [extracellular] -> Sm (D18:0/24:1), Sphingomyelin [cytosol] | several | 3.6.3.1 | - | 11581500, 10856719 Closed in the default model.
Transport of Sphingomyelin (D18:0/24:1), Active Transport | ATP [cytosol] + H2O [cytosol] + Sm (D18:0/24:1), Sphingomyelin [cytosol] -> ADP [cytosol] + H+ [cytosol] + Pi [cytosol] + Sm (D18:0/24:1), Sphingomyelin [extracellular] | several | 3.6.3.44 | ABCB1 or ABCC1 | - Closed in the default model.
Transport of Sphingomyelin (D18:1/14:0) | Sm (D18:1/14:0), Sphingomyelin [cytosol] -> Sm (D18:1/14:0), Sphingomyelin [extracellular] | several | - | - | - Closed in the default model.
Transport of Sphingomyelin (D18:1/14:0), Vescicular Transport | Sm (D18:1/14:0), Sphingomyelin [extracellular] -> Sm (D18:1/14:0), Sphingomyelin [cytosol] | several | 3.6.3.1 | - | 11581500, 10856719 Closed in the default model.
Transport of Sphingomyelin (D18:1/14:0), Active Transport | ATP [cytosol] + H2O [cytosol] + Sm (D18:1/14:0), Sphingomyelin [cytosol] -> ADP [cytosol] + H+ [cytosol] + Pi [cytosol] + Sm (D18:1/14:0), Sphingomyelin [extracellular] | several | 3.6.3.44 | ABCB1 or ABCC1 | - Closed in the default model.
Transport of Sphingomyelin (D18:1/15:0) | Sm (D18:1/15:0), Sphingomyelin [cytosol] -> Sm (D18:1/15:0), Sphingomyelin [extracellular] | several | - | - | - Closed in the default model.
Transport of Sphingomyelin (D18:1/15:0), Vescicular Transport | Sm (D18:1/15:0), Sphingomyelin [extracellular] -> Sm (D18:1/15:0), Sphingomyelin [cytosol] | several | 3.6.3.1 | - | 11581500, 10856719 Closed in the default model.
Transport of Sphingomyelin (D18:1/15:0), Active Transport | ATP [cytosol] + H2O [cytosol] + Sm (D18:1/15:0), Sphingomyelin [cytosol] -> ADP [cytosol] + H+ [cytosol] + Pi [cytosol] + Sm (D18:1/15:0), Sphingomyelin [extracellular] | several | 3.6.3.44 | ABCB1 or ABCC1 | - Closed in the default model.
Transport of Sphingomyelin (D18:1/16:0) | Sm (D18:1/16:0), Sphingomyelin [cytosol] -> Sm (D18:1/16:0), Sphingomyelin [extracellular] | several | - | - | - Closed in the default model.
Transport of Sphingomyelin (D18:1/16:0), Vescicular Transport | Sm (D18:1/16:0), Sphingomyelin [extracellular] -> Sm (D18:1/16:0), Sphingomyelin [cytosol] | several | 3.6.3.1 | - | 11581500, 10856719 Closed in the default model.

Subsystem: Transport reactions